One subsystem of KBase model GCF_000376545.2, a genome-scale metabolic model of Tritonibacter mobilis F1926: 3 reactions and 6 genes.
The model file names no subsystems; reactions are grouped by the subsystem or pathway that their identifiers have in BiGG, VMH, KEGG or MetaCyc, so a group may be only a fragment of its pathway.

1. 6-Amino-2-oxohexanoate cyclation
   2-Oxo-6-aminocaproate → H2O + H+ + delta1-Piperideine-2-carboxylate  (cytosol)
   KEGG R04175

2. L-Pipecolate:oxygen 1,6-oxidoreductase, EC 1.5.3.7
   O2 + L-Pipecolate → H2O2 + H+ + delta1-Piperideine-6-L-carboxylate  (cytosol)
   Genes: K529_RS03330
   KEGG R02204

3. Butanoyl-CoA:(acceptor) 2,3-oxidoreductase, EC 1.3.1.44, 1.3.8.1
   NADH + H+ + Crotonyl-CoA → NAD + Butyryl-CoA  (cytosol)
   Genes: K529_RS21725 and K529_RS17645 and K529_RS17675 and K529_RS22065 and K529_RS13720
   KEGG R01171

Subsystem: Lysine degradation